Pathway: Folate biosynthesis - Hydrogenophaga sp. RAC07
KEGG pathway hyr00790
Organism: Hydrogenophaga sp. RAC07 (Prokaryotes > Bacteria > Betaproteobacteria > Hydrogenophaga)
Derived from the reference map by orthology, which does not show that the pathway is active here.
Only part of this genome's gene assignments is listed here.
Class: Metabolism > Metabolism of cofactors and vitamins

[Tetrahydrofolate biosynthesis, GTP => THF (module M00126, complete in this genome)]
(1) GTP => Formamidopyrimidine nucleoside triphosphate. GTP + H2O <=> Formamidopyrimidine nucleoside triphosphate (R00428, EC 3.5.4.16). Catalysed by GTP cyclohydrolase IA: BSY239_602.
(2) Formamidopyrimidine nucleoside triphosphate => 2,5-Diaminopyrimidine nucleoside triphosphate. Formamidopyrimidine nucleoside triphosphate + H2O <=> 2,5-Diaminopyrimidine nucleoside triphosphate + Formate (R05046, EC 3.5.4.16). Catalysed by GTP cyclohydrolase IA: BSY239_602.
(3) 2,5-Diaminopyrimidine nucleoside triphosphate <=> 2,5-Diamino-6-(5'-triphosphoryl-3',4'-trihydroxy-2'-oxopentyl)-amino-4-oxopyrimidine (R05048, EC 3.5.4.16). Catalysed by GTP cyclohydrolase IA: BSY239_602.
(4) 2,5-Diamino-6-(5'-triphosphoryl-3',4'-trihydroxy-2'-oxopentyl)-amino-4-oxopyrimidine => 7,8-Dihydroneopterin 3'-triphosphate. 7,8-Dihydroneopterin 3'-triphosphate + H2O <=> 2,5-Diamino-6-(5'-triphosphoryl-3',4'-trihydroxy-2'-oxopentyl)-amino-4-oxopyrimidine (R04639, EC 3.5.4.16). Catalysed by GTP cyclohydrolase IA: BSY239_602.
(5) 7,8-Dihydroneopterin 3'-triphosphate => Dihydroneopterin phosphate. 7,8-Dihydroneopterin 3'-triphosphate + H2O <=> Dihydroneopterin phosphate + Diphosphate (R04638, EC 3.6.1.67). Catalysed by dihydroneopterin triphosphate diphosphatase: BSY239_597.
(6) Dihydroneopterin phosphate => 7,8-Dihydroneopterin. Reaction R04621.
  Alternative to steps 5-6: 7,8-Dihydroneopterin 3'-triphosphate => 7,8-Dihydroneopterin. 7,8-Dihydroneopterin 3'-triphosphate + 3 H2O <=> 7,8-Dihydroneopterin + 3 Orthophosphate (R04620, EC 3.1.3.1). Catalysed by alkaline phosphatase D: BSY239_1491.
(7) 7,8-Dihydroneopterin => 6-(Hydroxymethyl)-7,8-dihydropterin. 7,8-Dihydroneopterin <=> Glycolaldehyde + 6-(Hydroxymethyl)-7,8-dihydropterin (R03504, EC 4.1.2.25). Catalysed by 7,8-dihydroneopterin aldolase/epimerase/oxygenase: BSY239_3456.
(8) 6-(Hydroxymethyl)-7,8-dihydropterin => 6-Hydroxymethyl-7,8-dihydropterin diphosphate. ATP + 6-(Hydroxymethyl)-7,8-dihydropterin <=> AMP + 6-Hydroxymethyl-7,8-dihydropterin diphosphate (R03503, EC 2.7.6.3). Catalysed by 2-amino-4-hydroxy-6-hydroxymethyldihydropteridine diphosphokinase: folK (BSY239_2424).
(9) From the product of step 7: 6-(Hydroxymethyl)-7,8-dihydropterin => Dihydropteroate. 6-(Hydroxymethyl)-7,8-dihydropterin + 4-Aminobenzoate <=> Dihydropteroate + H2O (R03066, EC 2.5.1.15). Catalysed by dihydropteroate synthase: folP (BSY239_1561).
(10) From the product of step 8: 6-Hydroxymethyl-7,8-dihydropterin diphosphate => Dihydropteroate. 6-Hydroxymethyl-7,8-dihydropterin diphosphate + 4-Aminobenzoate <=> Diphosphate + Dihydropteroate (R03067, EC 2.5.1.15). Catalysed by dihydropteroate synthase: folP.
(11) Dihydropteroate => Dihydrofolate. ATP + Dihydropteroate + L-Glutamate <=> ADP + Orthophosphate + Dihydrofolate (R02237, EC 6.3.2.12, 6.3.2.17). Catalysed by dihydrofolate synthase / folylpolyglutamate synthase: folC (BSY239_2611).
(12) Dihydrofolate <=> Tetrahydrofolate. Tetrahydrofolate + NAD+ <=> Dihydrofolate + NADH + H+ (R00936, EC 1.5.1.3). Catalysed by dihydrofolate reductase: BSY239_1139. Alternatively: Tetrahydrofolate + NADP+ <=> Dihydrofolate + NADPH + H+ (R00939, EC 1.5.1.3). Catalysed by dihydrofolate reductase: BSY239_1139.

[PreQ1 biosynthesis, GTP => 7-Aminomethyl-7-deazaguanine (module M00988, complete in this genome)]
(1) GTP => Formamidopyrimidine nucleoside triphosphate. Reaction R00428 (BSY239_602), as in step 1 of module M00126.
(2) Formamidopyrimidine nucleoside triphosphate => 2,5-Diaminopyrimidine nucleoside triphosphate. Reaction R05046 (BSY239_602), as in step 2 of module M00126.
(3) 2,5-Diaminopyrimidine nucleoside triphosphate => 2,5-Diamino-6-(5'-triphosphoryl-3',4'-trihydroxy-2'-oxopentyl)-amino-4-oxopyrimidine. Reaction R05048 (BSY239_602), as in step 3 of module M00126.
(4) 2,5-Diamino-6-(5'-triphosphoryl-3',4'-trihydroxy-2'-oxopentyl)-amino-4-oxopyrimidine => 7,8-Dihydroneopterin 3'-triphosphate. Reaction R04639 (BSY239_602), as in step 4 of module M00126.
(5) 7,8-Dihydroneopterin 3'-triphosphate => 6-Carboxy-5,6,7,8-tetrahydropterin. 7,8-Dihydroneopterin 3'-triphosphate + H2O <=> 6-Carboxy-5,6,7,8-tetrahydropterin + Acetaldehyde + Triphosphate (R09959, EC 4.1.2.50). Catalysed by 6-pyruvoyltetrahydropterin/6-carboxytetrahydropterin synthase: BSY239_1137.
(6) 6-Carboxy-5,6,7,8-tetrahydropterin => 7-Carboxy-7-carbaguanine. 6-Carboxy-5,6,7,8-tetrahydropterin <=> 7-Carboxy-7-carbaguanine + Ammonia (R10002, EC 4.3.99.3). Catalysed by 7-carboxy-7-deazaguanine synthase: BSY239_1138.
(7) 7-Carboxy-7-carbaguanine => 7-Cyano-7-carbaguanine. 2 ATP + Ammonia + 7-Carboxy-7-carbaguanine <=> 2 AMP + 2 Diphosphate + 7-Cyano-7-carbaguanine (R09978, EC 6.3.4.20). Catalysed by 7-cyano-7-deazaguanine synthase: queC (BSY239_3160).
(8) 7-Cyano-7-carbaguanine => 7-Aminomethyl-7-carbaguanine. 7-Aminomethyl-7-carbaguanine + 2 NADP+ <=> 7-Cyano-7-carbaguanine + 2 NADPH + 2 H+ (R07605, EC 1.7.1.13). Catalysed by 7-cyano-7-deazaguanine reductase: queF (BSY239_508).

[Molybdenum cofactor biosynthesis, GTP => molybdenum cofactor (module M00880, complete in this genome)]
(1) GTP => (8S)-3',8-Cyclo-7,8-dihydroguanosine 5'-triphosphate. GTP + S-Adenosyl-L-methionine + Reduced acceptor <=> (8S)-3',8-Cyclo-7,8-dihydroguanosine 5'-triphosphate + 5'-Deoxyadenosine + L-Methionine + Acceptor (R09394, EC 4.1.99.22). Catalysed by GTP 3',8-cyclase: moaA (BSY239_1608).
(2) (8S)-3',8-Cyclo-7,8-dihydroguanosine 5'-triphosphate => Precursor Z. (8S)-3',8-Cyclo-7,8-dihydroguanosine 5'-triphosphate + H2O <=> Precursor Z + Diphosphate (R11372, EC 4.6.1.17). Catalysed by cyclic pyranopterin monophosphate synthase: moaC (BSY239_4190).
(3) Precursor Z => Molybdopterin. Precursor Z + 2 Thiocarboxy-[sulfur-carrier protein] <=> Molybdopterin + 2 Sulfur-carrier protein (R09395, EC 2.8.1.12). Catalysed by molybdopterin synthase catalytic subunit: BSY239_2045.
(4) Molybdopterin => Adenylated molybdopterin. ATP + Molybdopterin <=> Diphosphate + Adenylated molybdopterin (R09726, EC 2.7.7.75). Catalysed by molybdopterin adenylyltransferase: BSY239_2309.
(5) Adenylated molybdopterin => Molybdoenzyme molybdenum cofactor. Adenylated molybdopterin + Molybdate <=> Molybdoenzyme molybdenum cofactor + AMP + H2O (R09735, EC 2.10.1.1). Catalysed by molybdopterin molybdotransferase: BSY239_1606, BSY239_2047.

[Further reactions]
  GTP => 2,5-Diamino-6-(5-phospho-D-ribosylamino)pyrimidin-4(3H)-one. GTP + 4 H2O <=> Formate + 2,5-Diamino-6-(5-phospho-D-ribosylamino)pyrimidin-4(3H)-one + 2 Orthophosphate (R00425, EC 3.5.4.25). Catalysed by 3,4-dihydroxy 2-butanone 4-phosphate synthase / GTP cyclohydrolase II: ribB (BSY239_1214).
  7,8-Dihydroneopterin 3'-triphosphate => 6-Pyruvoyltetrahydropterin. 7,8-Dihydroneopterin 3'-triphosphate <=> 6-Pyruvoyltetrahydropterin + Triphosphate (R04286, EC 4.2.3.12). Catalysed by 6-pyruvoyltetrahydropterin/6-carboxytetrahydropterin synthase: BSY239_1137.
  7,8-Dihydroneopterin => 7,8-Dihydroxanthopterin. 7,8-Dihydroneopterin + Oxygen <=> 7,8-Dihydroxanthopterin + Formate + Glycolaldehyde (R11037, EC 1.13.11.81). Catalysed by 7,8-dihydroneopterin aldolase/epimerase/oxygenase: BSY239_3456.
  7,8-Dihydroneopterin <=> 7,8-Dihydromonapterin (R11073, EC 5.1.99.8). Catalysed by 7,8-dihydroneopterin aldolase/epimerase/oxygenase: BSY239_3456.
  Dihydrofolate <=> Folate. Dihydrofolate + NAD+ <=> Folate + NADH + H+ (R02235, EC 1.5.1.3). Catalysed by dihydrofolate reductase: BSY239_1139.
  Folate => Tetrahydrofolate. Tetrahydrofolate + 2 NAD+ <=> Folate + 2 NADH + 2 H+ (R00937, EC 1.5.1.3). Catalysed by dihydrofolate reductase: BSY239_1139.
  Tetrahydrofolate <=> THF-L-glutamate. ATP + Tetrahydrofolate + L-Glutamate <=> ADP + Orthophosphate + THF-L-glutamate (R00942, EC 6.3.2.17). Catalysed by dihydrofolate synthase / folylpolyglutamate synthase: folC.
  Folate => Tetrahydrofolate. Tetrahydrofolate + 2 NADP+ <=> Folate + 2 NADPH + 2 H+ (R00940, EC 1.5.1.3). Catalysed by dihydrofolate reductase: BSY239_1139.
  Dihydrofolate <=> Folate. Dihydrofolate + NADP+ <=> Folate + NADPH + H+ (R02236, EC 1.5.1.3). Catalysed by dihydrofolate reductase: BSY239_1139.
  Tetrahydrobiopterin => 4a-Hydroxytetrahydrobiopterin. L-Phenylalanine + Tetrahydrobiopterin + Oxygen <=> L-Tyrosine + 4a-Hydroxytetrahydrobiopterin (R07211, EC 1.14.16.1). Catalysed by phenylalanine-4-hydroxylase: phhA (BSY239_3652).
  4a-Hydroxytetrahydrobiopterin => Dihydrobiopterin. 4a-Hydroxytetrahydrobiopterin <=> Dihydrobiopterin + H2O (R04734, EC 4.2.1.96). Catalysed by 4a-hydroxytetrahydrobiopterin dehydratase: BSY239_955.
  7,8-Dihydrobiopterin => Tetrahydrobiopterin. Tetrahydrobiopterin + NADP+ <=> 7,8-Dihydrobiopterin + NADPH + H+ (R11765, EC 1.5.1.3). Catalysed by dihydrofolate reductase: BSY239_1139.
  Molybdoenzyme molybdenum cofactor => Guanylyl molybdenum cofactor. Molybdoenzyme molybdenum cofactor + GTP <=> Guanylyl molybdenum cofactor + Diphosphate (R11581, EC 2.7.7.77). Catalysed by molybdenum cofactor guanylyltransferase: mobA (BSY239_1607).
  Molybdoenzyme molybdenum cofactor => Cytidylyl molybdenum cofactor. Molybdoenzyme molybdenum cofactor + CTP <=> Cytidylyl molybdenum cofactor + Diphosphate (R11582, EC 2.7.7.76). Catalysed by molybdenum cofactor cytidylyltransferase: BSY239_1096.
  THF-polyglutamate <=> THF-polyglutamate. ATP + THF-polyglutamate(n) + L-Glutamate <=> ADP + Orthophosphate + THF-polyglutamate(n+1) (R04241, EC 6.3.2.17). Catalysed by dihydrofolate synthase / folylpolyglutamate synthase: folC.

[Modules complete in this genome]
  Tetrahydrofolate biosynthesis, GTP => THF (M00126)
  Molybdenum cofactor biosynthesis, GTP => molybdenum cofactor (M00880)
  PreQ1 biosynthesis, GTP => 7-Aminomethyl-7-deazaguanine (M00988)
